One subsystem of iEC55989_1330 (pascalaldo/bigg_models_data), a genome-scale metabolic model of an organism or community that the file does not name: 290 reactions and 8 genes (part 2 of 2).
The model file names no subsystems; reactions are grouped by the subsystem or pathway that their identifiers have in BiGG, VMH, KEGG or MetaCyc, so a group may be only a fragment of its pathway.

143. hydrogen peroxide transport via diffusion (external)
   Hydrogen peroxide [extracellular space] <-> Hydrogen peroxide [periplasm]
   Genes: EC55989_0265 or EC55989_0978 or EC55989_1512 or EC55989_2470

144. H2O transport via diffusion (extracellular to periplasm)
   H2O [extracellular space] <-> H2O [periplasm]
   Genes: EC55989_1006 or EC55989_2470 or EC55989_0265 or EC55989_1483 or EC55989_1512 or EC55989_0978 (can also be spontaneous)

145. h2s transport via diffusion (extracellular to periplasm)
   Hydrogen sulfide [extracellular space] <-> Hydrogen sulfide [periplasm]
   Genes: EC55989_0265 or EC55989_0978 or EC55989_1512 or EC55989_2470

146. hydrogen transport via diffusion (extracellular to periplasm)
   H2 [extracellular space] <-> H2 [periplasm]
   Genes: EC55989_0265 or EC55989_0978 or EC55989_1512 or EC55989_2470

147. 3-hydroxycinnamic acid transport via diffusion (extracellular to periplasm)
   3-hydroxycinnamic acid [extracellular space] <-> 3-hydroxycinnamic acid [periplasm]
   Genes: EC55989_0265 or EC55989_0978 or EC55989_1512 or EC55989_2470

148. mercury (Hg+2) transport via diffusion (extracellular to periplasm)
   Hg2+ [extracellular space] <-> Hg2+ [periplasm]
   Genes: EC55989_0265 or EC55989_0978 or EC55989_1512 or EC55989_2470

149. L-histidine transport via diffusion (extracellular to periplasm)
   L-Histidine [extracellular space] <-> L-Histidine [periplasm]
   Genes: EC55989_0265 or EC55989_0978 or EC55989_1512 or EC55989_2470

150. L-homoserine transport via diffusion (extracellular to periplasm)
   L-Homoserine [extracellular space] <-> L-Homoserine [periplasm]
   Genes: EC55989_0265 or EC55989_0978 or EC55989_1512 or EC55989_2470

151. 3-(3-hydroxyphenyl)propionate transport via diffusion (extracellular to periplasm)
   3-(3-hydroxy-phenyl)propionate [extracellular space] <-> 3-(3-hydroxy-phenyl)propionate [periplasm]
   Genes: EC55989_0978 or EC55989_1512 or EC55989_2470 or EC55989_0265

152. Hexanoate transport via diffusion (extracellular to periplasm)
   Hexanoate (n-C6:0) [extracellular space] <-> Hexanoate (n-C6:0) [periplasm]
   Genes: EC55989_2470 or EC55989_0265 or EC55989_0978 or EC55989_1512

153. Hypoxanthine transport via diffusion (extracellular to periplasm)
   Hypoxanthine [extracellular space] <-> Hypoxanthine [periplasm]
   Genes: EC55989_0265 or EC55989_0978 or EC55989_1512 or EC55989_2470

154. proton transport via diffusion (extracellular to periplasm)
   H+ [extracellular space] <-> H+ [periplasm]
   Genes: EC55989_0978 or EC55989_1512 or EC55989_2470 or EC55989_0265

155. L-idonate transport via diffusion (extracellular to periplasm)
   L-Idonate [extracellular space] <-> L-Idonate [periplasm]
   Genes: EC55989_0265 or EC55989_0978 or EC55989_1512 or EC55989_2470

156. L-isoleucine transport via diffusion (extracellular to periplasm)
   L-Isoleucine [extracellular space] <-> L-Isoleucine [periplasm]
   Genes: EC55989_0265 or EC55989_0978 or EC55989_1512 or EC55989_2470

157. IMP transport via diffusion (extracellular to periplasm)
   IMP [extracellular space] <-> IMP [periplasm]
   Genes: EC55989_0265 or EC55989_0978 or EC55989_1512 or EC55989_2470

158. Indole transport via diffusion (extracellular to periplasm)
   Indole [extracellular space] <-> Indole [periplasm]
   Genes: EC55989_0265 or EC55989_0978 or EC55989_1512 or EC55989_2470

159. inositol transport via diffusion (extracellular to periplasm)
   myo-Inositol [extracellular space] <-> myo-Inositol [periplasm]
   Genes: EC55989_0265 or EC55989_0978 or EC55989_1512 or EC55989_2470

160. isethionate transport via diffusion (extracellular to periplasm)
   Isethionic acid [extracellular space] <-> Isethionic acid [periplasm]
   Genes: EC55989_0265 or EC55989_0978 or EC55989_1512 or EC55989_2470

161. potassium transport via diffusion (extracellular to periplasm)
   potassium [extracellular space] <-> potassium [periplasm]
   Genes: EC55989_0265 or EC55989_0978 or EC55989_1512 or EC55989_2470

162. L-alanyl-D-glutamate transport via diffusion (extracellular to periplasm)
   L-alanine-D-glutamate [extracellular space] <-> L-alanine-D-glutamate [periplasm]
   Genes: EC55989_2470 or EC55989_1512 or EC55989_0265 or EC55989_0978

163. L-alanyl-L-glutamate transport via diffusion (extracellular to periplasm)
   L-alanine-L-glutamate [extracellular space] <-> L-alanine-L-glutamate [periplasm]
   Genes: EC55989_2470 or EC55989_1512 or EC55989_0265 or EC55989_0978

164. Lactose transport via diffusion (extracellular to periplasm)
   Lactose [extracellular space] <-> Lactose [periplasm]
   Genes: EC55989_0265 or EC55989_0978 or EC55989_1512 or EC55989_2470

165. L-leucine transport via diffusion (extracellular to periplasm)
   L-Leucine [extracellular space] <-> L-Leucine [periplasm]
   Genes: EC55989_0265 or EC55989_0978 or EC55989_1512 or EC55989_2470

166. lipoate transport via diffusion (extracellular to periplasm)
   Lipoate [extracellular space] <-> Lipoate [periplasm]
   Genes: EC55989_1512 or EC55989_2470 or EC55989_0978 or EC55989_0265

167. L-lysine transport via diffusion (extracellular to periplasm)
   L-Lysine [extracellular space] <-> L-Lysine [periplasm]
   Genes: EC55989_0265 or EC55989_0978 or EC55989_1512 or EC55989_2470

168. L-Lyxose transport via diffusion (extracellular to periplasm)
   L-Lyxose [extracellular space] <-> L-Lyxose [periplasm]
   Genes: EC55989_0265 or EC55989_0978 or EC55989_1512 or EC55989_2470

169. D-Malate transport via diffusion (extracellular to periplasm)
   D-Malate [extracellular space] <-> D-Malate [periplasm]
   Genes: EC55989_2470 or EC55989_1512 or EC55989_0265 or EC55989_0978

170. Malate transport via diffusion (extracellular to periplasm)
   L-Malate [extracellular space] <-> L-Malate [periplasm]
   Genes: EC55989_0265 or EC55989_0978 or EC55989_1512 or EC55989_2470

171. Mannose 6-phosphate transport via diffusion (extracellular to periplasm)
   D-Mannose 6-phosphate [extracellular space] <-> D-Mannose 6-phosphate [periplasm]
   Genes: EC55989_0265 or EC55989_0978 or EC55989_1512 or EC55989_2470

172. 2-O-alpha-mannosyl-D-glycerate transport via diffusion (extracellular to periplasm)
   2(alpha-D-Mannosyl)-D-glycerate [extracellular space] <-> 2(alpha-D-Mannosyl)-D-glycerate [periplasm]
   Genes: EC55989_0265 or EC55989_0978 or EC55989_1512 or EC55989_2470

173. D-mannose transport via diffusion (extracellular to periplasm)
   D-Mannose [extracellular space] <-> D-Mannose [periplasm]
   Genes: EC55989_0265 or EC55989_0978 or EC55989_1512 or EC55989_2470

174. melibiose transport via diffusion (extracellular to periplasm)
   Melibiose [extracellular space] <-> Melibiose [periplasm]
   Genes: EC55989_0265 or EC55989_0978 or EC55989_1512 or EC55989_2470

175. Methanol transport via diffusion (extracellular to periplasm)
   Methanol [extracellular space] <-> Methanol [periplasm]
   Genes: EC55989_1512 or EC55989_0978 or EC55989_2470 or EC55989_0265

176. D-methionine transport via diffusion (extracellular to periplasm)
   D-Methionine [extracellular space] <-> D-Methionine [periplasm]
   Genes: EC55989_0265 or EC55989_0978 or EC55989_1512 or EC55989_2470

177. L-methionine S-oxide diffusion (extracellular)
   L-Methionine Sulfoxide [extracellular space] <-> L-Methionine Sulfoxide [periplasm]
   Genes: EC55989_0265 or EC55989_0978 or EC55989_1512 or EC55989_2470

178. L-methionine R-oxide diffusion (extracellular)
   L-methionine-R-sulfoxide [extracellular space] <-> L-methionine-R-sulfoxide [periplasm]
   Genes: EC55989_0265 or EC55989_0978 or EC55989_1512 or EC55989_2470

179. L-methionine transport via diffusion (extracellular to periplasm)
   L-Methionine [extracellular space] <-> L-Methionine [periplasm]
   Genes: EC55989_0265 or EC55989_0978 or EC55989_1512 or EC55989_2470

180. magnesium (Mg+2) transport via diffusion (extracellular to periplasm)
   magnesium [extracellular space] <-> magnesium [periplasm]
   Genes: EC55989_0265 or EC55989_0978 or EC55989_1512 or EC55989_2470

181. Minocycline transport via diffusion (extracellular to periplasm)
   minocycline [extracellular space] <-> minocycline [periplasm]
   Genes: EC55989_1512 or EC55989_2470 or EC55989_0978 or EC55989_0265

182. S-methyl-L-methionine transport via diffusion (extracellular to periplasm)
   S-Methyl-L-methionine [extracellular space] <-> S-Methyl-L-methionine [periplasm]
   Genes: EC55989_0265 or EC55989_0978 or EC55989_1512 or EC55989_2470

183. mannitol transport via diffusion (extracellular to periplasm)
   D-Mannitol [extracellular space] <-> D-Mannitol [periplasm]
   Genes: EC55989_0265 or EC55989_0978 or EC55989_1512 or EC55989_2470

184. Manganese (Mn+2) transport via diffusion (extracellular to periplasm)
   Mn2+ [extracellular space] <-> Mn2+ [periplasm]
   Genes: EC55989_0265 or EC55989_0978 or EC55989_1512 or EC55989_2470

185. molybdate transport via diffusion (extracellular to periplasm)
   Molybdate [extracellular space] <-> Molybdate [periplasm]
   Genes: EC55989_0265 or EC55989_0978 or EC55989_1512 or EC55989_2470

186. methanesulfonate transport via diffusion (extracellular to periplasm)
   methanesulfonate [extracellular space] <-> methanesulfonate [periplasm]
   Genes: EC55989_0265 or EC55989_0978 or EC55989_1512 or EC55989_2470

187. nitrious oxide transport via diffusion (extracellular to periplasm)
   Nitrous oxide [extracellular space] <-> Nitrous oxide [periplasm]
   Genes: EC55989_0265 or EC55989_0978 or EC55989_1512 or EC55989_2470

188. Nicotinic acid transport via diffusion (extracellular to periplasm)
   Nicotinate [extracellular space] <-> Nicotinate [periplasm]
   Genes: EC55989_0265 or EC55989_0978 or EC55989_1512 or EC55989_2470

189. sodium transport via diffusion (extracellular to periplasm)
   Sodium [extracellular space] <-> Sodium [periplasm]
   Genes: EC55989_0265 or EC55989_0978 or EC55989_1512 or EC55989_2470

190. ammonia transport via diffusion (extracellular to periplasm)
   Ammonium [extracellular space] <-> Ammonium [periplasm]
   Genes: EC55989_0265 or EC55989_0978 or EC55989_1512 or EC55989_2470

191. nickel transport via diffusion (extracellular to periplasm)
   nickel [extracellular space] <-> nickel [periplasm]
   Genes: EC55989_0265 or EC55989_0978 or EC55989_1512 or EC55989_2470

192. NMN transport via diffusion (extracellular to periplasm)
   NMN [extracellular space] <-> NMN [periplasm]
   Genes: EC55989_0265 or EC55989_0978 or EC55989_1512 or EC55989_2470

193. nitrite transport via diffusion (extracellular to periplasm)
   Nitrite [extracellular space] <-> Nitrite [periplasm]
   Genes: EC55989_0265 or EC55989_0978 or EC55989_1512 or EC55989_2470

194. nitrate transport via diffusion (extracellular to periplasm)
   Nitrate [extracellular space] <-> Nitrate [periplasm]
   Genes: EC55989_1512 or EC55989_0265 or EC55989_0978 or EC55989_2470

195. nitric oxide transport via diffusion (extracellular to periplasm)
   Nitric oxide [extracellular space] <-> Nitric oxide [periplasm]
   Genes: EC55989_0265 or EC55989_0978 or EC55989_1512 or EC55989_2470

196. superoxide anion transport via diffusion (extracellular to periplasm)
   Superoxide anion [extracellular space] <-> Superoxide anion [periplasm]
   Genes: EC55989_1512 or EC55989_2470 or EC55989_0265 or EC55989_0978

197. oxygen transport via diffusion (extracellular to periplasm)
   O2 [extracellular space] <-> O2 [periplasm]
   Genes: EC55989_0265 or EC55989_0978 or EC55989_1512 or EC55989_2470

198. Octanoate transport via diffusion (extracellular to periplasm)
   octanoate (n-C8:0) [extracellular space] <-> octanoate (n-C8:0) [periplasm]
   Genes: EC55989_0265 or EC55989_0978 or EC55989_1512 or EC55989_2470

199. ornithine transport via diffusion (extracellular to periplasm)
   Ornithine [extracellular space] <-> Ornithine [periplasm]
   Genes: EC55989_0265 or EC55989_0978 or EC55989_1512 or EC55989_2470

200. Orotate transport via diffusion (extracellular to periplasm)
   Orotate [extracellular space] <-> Orotate [periplasm]
   Genes: EC55989_2470 or EC55989_1512 or EC55989_0978 or EC55989_0265

201. phenethylacetaldehyde transport via diffusion (extracellular to periplasm)
   Phenylacetaldehyde [extracellular space] <-> Phenylacetaldehyde [periplasm]
   Genes: EC55989_0265 or EC55989_0978 or EC55989_1512 or EC55989_2470

202. phenethylamine transport via diffusion (extracellular to periplasm)
   Phenethylamine [extracellular space] <-> Phenethylamine [periplasm]
   Genes: EC55989_0265 or EC55989_0978 or EC55989_1512 or EC55989_2470

203. L-phenylalanine transport via diffusion (extracellular to periplasm)
   L-Phenylalanine [extracellular space] <-> L-Phenylalanine [periplasm]
   Genes: EC55989_0265 or EC55989_0978 or EC55989_1512 or EC55989_2470

204. phosphate transport via diffusion (extracellular to periplasm)
   Phosphate [extracellular space] <-> Phosphate [periplasm]
   Genes: EC55989_0265 or EC55989_0978 or EC55989_1512 or EC55989_2470

205. Pantothenate transport via diffusion (extracellular to periplasm)
   (R)-Pantothenate [extracellular space] <-> (R)-Pantothenate [periplasm]
   Genes: EC55989_0265 or EC55989_0978 or EC55989_1512 or EC55989_2470

206. propanal transport via diffusion (extracellular to periplasm)
   Propanal [extracellular space] <-> Propanal [periplasm]
   Genes: EC55989_0265 or EC55989_0978 or EC55989_1512 or EC55989_2470

207. propionate transport via diffusion
   Propionate (n-C3:0) [extracellular space] <-> Propionate (n-C3:0) [periplasm]
   Genes: EC55989_1512 or EC55989_0978 or EC55989_2470 or EC55989_0265

208. 3-phenylpropionate transport via diffusion (extracellular to periplasm)
   Phenylpropanoate [extracellular space] <-> Phenylpropanoate [periplasm]
   Genes: EC55989_0265 or EC55989_0978 or EC55989_1512 or EC55989_2470

209. Phosphonate transport via diffusion (extracellular to periplasm)
   Phosphonate [extracellular space] <-> Phosphonate [periplasm]
   Genes: EC55989_0265 or EC55989_0978 or EC55989_1512 or EC55989_2470

210. L-Prolinylglycine transport via diffusion (extracellular to periplasm)
   L-Prolinylglycine [extracellular space] <-> L-Prolinylglycine [periplasm]
   Genes: EC55989_0265 or EC55989_0978 or EC55989_1512 or EC55989_2470

211. L-proline transport via diffusion (extracellular to periplasm)
   L-Proline [extracellular space] <-> L-Proline [periplasm]
   Genes: EC55989_1512 or EC55989_2470 or EC55989_0265 or EC55989_0978

212. psicoselysine transporter via diffusion (extracellular)
   psicoselysine [extracellular space] <-> psicoselysine [periplasm]
   Genes: EC55989_2470 or EC55989_1512 or EC55989_0265 or EC55989_0978

213. phospho-L-serine transport via diffusion (extracellular to periplasm)
   O-Phospho-L-serine [extracellular space] <-> O-Phospho-L-serine [periplasm]
   Genes: EC55989_0265 or EC55989_0978 or EC55989_1512 or EC55989_2470

214. putrescine transport via diffusion (extracellular to periplasm)
   Putrescine [extracellular space] <-> Putrescine [periplasm]
   Genes: EC55989_0265 or EC55989_0978 or EC55989_1512 or EC55989_2470

215. pyridoxamine transport via diffusion (extracellular)
   Pyridoxamine [extracellular space] <-> Pyridoxamine [periplasm]
   Genes: EC55989_2470 or EC55989_0978 or EC55989_1512 or EC55989_0265

216. pyridoxine transport via diffusion (extracellular)
   Pyridoxine [extracellular space] <-> Pyridoxine [periplasm]
   Genes: EC55989_2470 or EC55989_0978 or EC55989_1512 or EC55989_0265

217. pyridoxal transport via diffusion (extracellular)
   Pyridoxal [extracellular space] <-> Pyridoxal [periplasm]
   Genes: EC55989_2470 or EC55989_0978 or EC55989_1512 or EC55989_0265

218. pyruvate transport via diffusion (extracellular to periplasm)
   Pyruvate [extracellular space] <-> Pyruvate [periplasm]
   Genes: EC55989_0265 or EC55989_0978 or EC55989_1512 or EC55989_2470

219. Quinate transport via diffusion (extracellular to periplasm)
   Quinate [extracellular space] <-> Quinate [periplasm]
   Genes: EC55989_2470 or EC55989_1512 or EC55989_0265 or EC55989_0978

220. Ribose 5-phosphate transport via diffusion (extracellular to periplasm)
   alpha-D-Ribose 5-phosphate [extracellular space] <-> alpha-D-Ribose 5-phosphate [periplasm]
   Genes: EC55989_0265 or EC55989_0978 or EC55989_1512 or EC55989_2470

221. ribose transport via diffusion (extracellular to periplasm)
   D-Ribose [extracellular space] <-> D-Ribose [periplasm]
   Genes: EC55989_0265 or EC55989_0978 or EC55989_1512 or EC55989_2470

222. L-rhamnose transport via diffusion (extracellular to periplasm)
   L-Rhamnose [extracellular space] <-> L-Rhamnose [periplasm]
   Genes: EC55989_2470 or EC55989_0265 or EC55989_0978 or EC55989_1512

223. D-sorbitol transport via diffusion (extracellular to periplasm)
   D-Sorbitol [extracellular space] <-> D-Sorbitol [periplasm]
   Genes: EC55989_0265 or EC55989_0978 or EC55989_1512 or EC55989_2470

224. selenate transport via diffusion (extracellular to periplasm)
   Selenate [extracellular space] <-> Selenate [periplasm]
   Genes: EC55989_1512 or EC55989_0978 or EC55989_2470 or EC55989_0265

225. L-serine transport via diffusion (extracellular to periplasm)
   L-Serine [extracellular space] <-> L-Serine [periplasm]
   Genes: EC55989_0265 or EC55989_0978 or EC55989_1512 or EC55989_2470

226. shikimate transport via diffusion (extracellular to periplasm)
   Shikimate [extracellular space] <-> Shikimate [periplasm]
   Genes: EC55989_0265 or EC55989_0978 or EC55989_1512 or EC55989_2470

227. selenite transport via diffusion (extracellular to periplasm)
   selenite [extracellular space] <-> selenite [periplasm]
   Genes: EC55989_1512 or EC55989_0978 or EC55989_2470 or EC55989_0265

228. SO2 transport via diffusion (extracellular to periplasm)
   sulfur dioxide [extracellular space] <-> sulfur dioxide [periplasm]
   Genes: EC55989_0265 or EC55989_0978 or EC55989_1512 or EC55989_2470

229. sulfite transport via diffusion (extracellular to periplasm)
   Sulfite [extracellular space] <-> Sulfite [periplasm]
   Genes: EC55989_0265 or EC55989_0978 or EC55989_1512 or EC55989_2470

230. sulfate transport via diffusion (extracellular to periplasm)
   Sulfate [extracellular space] <-> Sulfate [periplasm]
   Genes: EC55989_0265 or EC55989_0978 or EC55989_1512 or EC55989_2470

231. spermidine transport via diffusion (extracellular to periplasm)
   Spermidine [extracellular space] <-> Spermidine [periplasm]
   Genes: EC55989_0265 or EC55989_0978 or EC55989_1512 or EC55989_2470

232. succinate transport via diffusion (extracellular to periplasm)
   Succinate [extracellular space] <-> Succinate [periplasm]
   Genes: EC55989_0265 or EC55989_0978 or EC55989_1512 or EC55989_2470

233. sucrose transport transport via diffusion (extracellular to periplasm)
   Sucrose [extracellular space] <-> Sucrose [periplasm]
   Genes: EC55989_0265 or EC55989_0978 or EC55989_1512 or EC55989_2470

234. sucrose transport via permease
   Sucrose [periplasm] -> Sucrose [cytosol]
   Genes: EC55989_2654

235. sulfoaceate transport via diffusion (extracellular to periplasm)
   sulfoacetate [extracellular space] <-> sulfoacetate [periplasm]
   Genes: EC55989_1512 or EC55989_2470 or EC55989_0265 or EC55989_0978

236. D-tartrate transport via diffusion (extracellular to periplasm)
   D-tartrate [extracellular space] <-> D-tartrate [periplasm]
   Genes: EC55989_1512 or EC55989_2470 or EC55989_0265 or EC55989_0978

237. Tartrate transport via diffusion (extracellular to periplasm)
   L-tartrate [extracellular space] <-> L-tartrate [periplasm]
   Genes: EC55989_0265 or EC55989_0978 or EC55989_1512 or EC55989_2470

238. taurine transport via diffusion (extracellular to periplasm)
   Taurine [extracellular space] <-> Taurine [periplasm]
   Genes: EC55989_0265 or EC55989_0978 or EC55989_1512 or EC55989_2470

239. Thiocyanate transport via diffusion (extracellular to periplasm)
   Thiocyanate [extracellular space] <-> Thiocyanate [periplasm]
   Genes: EC55989_0265 or EC55989_0978 or EC55989_1512 or EC55989_2470

240. thymidine transport via diffusion (extracellular to periplasm)
   Thymidine [extracellular space] <-> Thymidine [periplasm]
   Genes: EC55989_0265 or EC55989_0978 or EC55989_1512 or EC55989_2470

241. Thiamine transport via diffusion (extracellular to periplasm)
   Thiamin [extracellular space] <-> Thiamin [periplasm]
   Genes: EC55989_0265 or EC55989_0978 or EC55989_1512 or EC55989_2470

242. phospho-L-threonine transport via diffusion (extracellular to periplasm)
   L-Threonine O-3-phosphate [extracellular space] <-> L-Threonine O-3-phosphate [periplasm]
   Genes: EC55989_0265 or EC55989_0978 or EC55989_1512 or EC55989_2470

243. L-threonine transport via diffusion (extracellular to periplasm)
   L-Threonine [extracellular space] <-> L-Threonine [periplasm]
   Genes: EC55989_0265 or EC55989_0978 or EC55989_1512 or EC55989_2470

244. thymine transport via diffusion (extracellular to periplasm)
   Thymine [extracellular space] <-> Thymine [periplasm]
   Genes: EC55989_0978 or EC55989_1512 or EC55989_2470 or EC55989_0265

245. Trimethylamine N-oxide transport via diffusion (extracellular to periplasm)
   Trimethylamine N-oxide [extracellular space] <-> Trimethylamine N-oxide [periplasm]
   Genes: EC55989_0265 or EC55989_0978 or EC55989_1512 or EC55989_2470

246. Trimethylamine transport via diffusion (extracellular to periplasm)
   trimethylamine [extracellular space] <-> trimethylamine [periplasm]
   Genes: EC55989_0265 or EC55989_0978 or EC55989_1512 or EC55989_2470

247. trehalose transport via diffusion (extracellular to periplasm)
   Trehalose [extracellular space] <-> Trehalose [periplasm]
   Genes: EC55989_0265 or EC55989_0978 or EC55989_1512 or EC55989_2470

248. L-tryptophan transport via diffusion (extracellular to periplasm)
   L-Tryptophan [extracellular space] <-> L-Tryptophan [periplasm]
   Genes: EC55989_0265 or EC55989_0978 or EC55989_1512 or EC55989_2470

249. thiosulfate transport via diffusion (extracellular to periplasm)
   Thiosulfate [extracellular space] <-> Thiosulfate [periplasm]
   Genes: EC55989_0265 or EC55989_0978 or EC55989_1512 or EC55989_2470

250. Tetracycline transport via diffusion (extracellular to periplasm)
   tetracycline [extracellular space] <-> tetracycline [periplasm]
   Genes: EC55989_1512 or EC55989_2470 or EC55989_0978 or EC55989_0265

251. tungstate transport via diffusion (extracellular to periplasm)
   tungstate [extracellular space] <-> tungstate [periplasm]
   Genes: EC55989_2470 or EC55989_1512 or EC55989_0265 or EC55989_0978

252. tyramine transport via diffusion (extracellular to periplasm)
   Tyramine [extracellular space] <-> Tyramine [periplasm]
   Genes: EC55989_0265 or EC55989_0978 or EC55989_1512 or EC55989_2470

253. phopho-L-tyrosine transport via diffusion (extracellular to periplasm)
   Phosphotyrosine [extracellular space] <-> Phosphotyrosine [periplasm]
   Genes: EC55989_2470 or EC55989_0265 or EC55989_0978 or EC55989_1512

254. L-tyrosine transport via diffusion (extracellular to periplasm)
   L-Tyrosine [extracellular space] <-> L-Tyrosine [periplasm]
   Genes: EC55989_0265 or EC55989_0978 or EC55989_1512 or EC55989_2470

255. UDP-N-acetyl-D-glucosamine transport via diffusion (extracellular to periplasm)
   UDP-N-acetyl-D-glucosamine [extracellular space] <-> UDP-N-acetyl-D-glucosamine [periplasm]
   Genes: EC55989_0265 or EC55989_0978 or EC55989_1512 or EC55989_2470

256. UDP-N-acetyl-D-galactosamine transport via diffusion (extracellular to periplasm)
   UDP-N-acetyl-D-galactosamine [extracellular space] <-> UDP-N-acetyl-D-galactosamine [periplasm]
   Genes: EC55989_0265 or EC55989_0978 or EC55989_1512 or EC55989_2470

257. UDPgalactose transport via diffusion (extracellular to periplasm)
   UDPgalactose [extracellular space] <-> UDPgalactose [periplasm]
   Genes: EC55989_0265 or EC55989_0978 or EC55989_1512 or EC55989_2470

258. UDP-D-glucuronate transport via diffusion (extracellular to periplasm)
   UDP-D-glucuronate [extracellular space] <-> UDP-D-glucuronate [periplasm]
   Genes: EC55989_0265 or EC55989_0978 or EC55989_1512 or EC55989_2470

259. UDPglucose transport via diffusion (extracellular to periplasm)
   UDPglucose [extracellular space] <-> UDPglucose [periplasm]
   Genes: EC55989_0265 or EC55989_0978 or EC55989_1512 or EC55989_2470

260. UMP transport via diffusion (extracellular to periplasm)
   UMP [extracellular space] <-> UMP [periplasm]
   Genes: EC55989_0978 or EC55989_1512 or EC55989_2470 or EC55989_0265

261. uracil transport via diffusion (extracellular to periplasm)
   Uracil [extracellular space] <-> Uracil [periplasm]
   Genes: EC55989_0265 or EC55989_0978 or EC55989_1512 or EC55989_2470

262. Urea transport via diffusion (extracellular to periplasm)
   Urea [extracellular space] <-> Urea [periplasm]
   Genes: EC55989_0265 or EC55989_0978 or EC55989_1512 or EC55989_2470

263. L-valine transport via diffusion (extracellular to periplasm)
   L-Valine [extracellular space] <-> L-Valine [periplasm]
   Genes: EC55989_0265 or EC55989_0978 or EC55989_1512 or EC55989_2470

264. xanthine transport via diffusion (extracellular to periplasm)
   Xanthine [extracellular space] <-> Xanthine [periplasm]
   Genes: EC55989_0265 or EC55989_0978 or EC55989_1512 or EC55989_2470

265. XMP transport via diffusion (extracellular to periplasm)
   Xanthosine 5'-phosphate [extracellular space] <-> Xanthosine 5'-phosphate [periplasm]
   Genes: EC55989_0265 or EC55989_0978 or EC55989_1512 or EC55989_2470

266. xanthosine transport via diffusion (extracellular to periplasm)
   Xanthosine [extracellular space] <-> Xanthosine [periplasm]
   Genes: EC55989_0265 or EC55989_0978 or EC55989_1512 or EC55989_2470

267. L-xylulose transport via diffusion (extracellular to periplasm)
   L-Xylulose [extracellular space] <-> L-Xylulose [periplasm]
   Genes: EC55989_0265 or EC55989_0978 or EC55989_1512 or EC55989_2470

268. D-xylose transport via diffusion (extracellular to periplasm)
   D-Xylose [extracellular space] <-> D-Xylose [periplasm]
   Genes: EC55989_0265 or EC55989_0978 or EC55989_1512 or EC55989_2470

269. zinc (Zn+2) transport via diffusion (extracellular to periplasm)
   Zinc [extracellular space] <-> Zinc [periplasm]
   Genes: EC55989_0265 or EC55989_0978 or EC55989_1512 or EC55989_2470

270. deoxyribose transport via diffusion extracellular to periplasm
   2-Deoxy-D-ribose [extracellular space] <-> 2-Deoxy-D-ribose [periplasm]
   Genes: EC55989_0265 or EC55989_1512 or EC55989_2470

271. 3 Phospho D glycerate transport via diffusion extracellular to periplasm
   3-Phospho-D-glycerate [extracellular space] <-> 3-Phospho-D-glycerate [periplasm]
   Genes: EC55989_0265 or EC55989_1512 or EC55989_2470

272. Salmochelin SX via diffusion extracellular to periplasm
   Salmochelin-SX [extracellular space] <-> Salmochelin-SX [periplasm]
   Genes: EC55989_0265 or EC55989_1512 or EC55989_2470

273. citrate transport via diffusion extracellular to periplasm
   Isocitrate [extracellular space] <-> Isocitrate [periplasm]
   Genes: EC55989_0265 or EC55989_1512 or EC55989_2470

274. L cystine transport via diffusion extracellular to periplasm
   L-Cystine [extracellular space] <-> L-Cystine [periplasm]
   Genes: EC55989_0265 or EC55989_1512 or EC55989_2470

275. Oxaloacetate transport via diffusion extracellular to periplasm, EC 5.3.2.2
   Oxaloacetate [extracellular space] <-> Oxaloacetate [periplasm]
   Genes: EC55989_1512 or EC55989_0265 or EC55989_2470

276. Tetrathionate transport via diffusion extracellular to periplasm
   Tetrathionate [extracellular space] <-> Tetrathionate [periplasm]
   Genes: EC55989_0265 or EC55989_1512 or EC55989_2470

277. D Tagatose transport via diffusion extracellular to periplasm
   D-Tagatose [extracellular space] <-> D-Tagatose [periplasm]
   Genes: EC55989_0265 or EC55989_1512 or EC55989_2470

278. cisaconitat transport via diffusion extracellular to periplasm
   cis-Aconitate [extracellular space] <-> cis-Aconitate [periplasm]
   Genes: EC55989_0265 or EC55989_1512 or EC55989_2470

279. Aminoimidazole riboside transport via diffusion extracellular to periplasm
   Aminoimidazole-riboside [extracellular space] <-> Aminoimidazole-riboside [periplasm]
   Genes: EC55989_0265 or EC55989_1512 or EC55989_2470

280. AEP transport via diffusion extracellular to periplasm
   2-Aminoethylphosphonate [extracellular space] <-> 2-Aminoethylphosphonate [periplasm]
   Genes: EC55989_0265 or EC55989_1512 or EC55989_2470

281. D Glycerate 2 phosphate transport via diffusion extracellular to periplasm
   D-Glycerate-2-phosphate [extracellular space] <-> D-Glycerate-2-phosphate [periplasm]
   Genes: EC55989_0265 or EC55989_1512 or EC55989_2470

282. Formamide transport via diffusion extracellular to periplasm
   Formamide [extracellular space] <-> Formamide [periplasm]
   Genes: EC55989_0265 or EC55989_1512 or EC55989_2470

283. cellobiose transport transport via diffusion extracellular to periplasm
   cellobiose [extracellular space] <-> Cellobiose [periplasm]
   Genes: EC55989_0265 or EC55989_0978 or EC55989_1512 or EC55989_2470

284. cellobiose transport via permease
   Cellobiose [periplasm] -> Cellobiose [cytosol]
   Genes: EC55989_1669

285. raffinose transport transport via diffusion extracellular to periplasm
   Raffinose [extracellular space] <-> Raffinose [periplasm]
   Genes: EC55989_0265 or EC55989_0978 or EC55989_1512 or EC55989_2470

286. 3 hydroxyphenylacetic acid transport via diffusion extracellular to periplasm
   3 Hydroxyphenylacetic acid [extracellular space] <-> 3 Hydroxyphenylacetic acid [periplasm]
   Genes: EC55989_0265 or EC55989_0978 or EC55989_1512 or EC55989_2470

287. D Galactosamine transport transport via diffusion extracellular to periplasm
   D Galactosamine [extracellular space] <-> D Galactosamine [periplasm]
   Genes: EC55989_0265 or EC55989_0978 or EC55989_1512 or EC55989_2470

288. Salicin transport transport via diffusion extracellular to periplasm
   Salicin [extracellular space] <-> Salicin [periplasm]
   Genes: EC55989_0265 or EC55989_0978 or EC55989_1512 or EC55989_2470

289. Salicin transport via permease
   Salicin [periplasm] -> Salicin [cytosol]
   Genes: EC55989_1669

290. D-arabinose transport via diffusion (extracellular to periplasm)
   D-Arabinose [extracellular space] <-> D-Arabinose [periplasm]
   Genes: EC55989_0265 or EC55989_0978 or EC55989_1512 or EC55989_2470

Subsystem: Transport, Outer Membrane Porin